Phenylalanine metabolism in Staphylococcus aureus (strain NCTC 8325)
Subsystem of Path2Models BMID000000141098, a genome-scale metabolic model of Staphylococcus aureus (strain NCTC 8325). It holds 7 reactions and 5 genes.
The model assigns no subsystems; reactions are grouped by the KEGG pathway of their KEGG reaction, so a group may be only a fragment of its pathway. Arrows are two-way because the pipeline did not curate directions.

1. L-Phenylalanine:2-oxoglutarate aminotransferase, EC 2.6.1.1, 2.6.1.24, 2.6.1.42, 2.6.1.5, 2.6.1.57, 2.6.1.58, 2.6.1.60, 2.6.1.7, 2.6.1.9
   2-oxoglutarate + L-phenylalanine <=> keto-phenylpyruvate + L-glutamate  (intracellular)
   Genes: SAOUHSC_00733 or SAOUHSC_03012

2. D-Phenylalanine:2-oxoglutarate aminotransferase, EC 2.6.1.21
   2-oxoglutarate + D-phenylalanine zwitterion <=> keto-phenylpyruvate + D-glutamate  (intracellular)
   Genes: SAOUHSC_01867

3. L-phenylalanine:NAD+ oxidoreductase (deaminating), EC 1.4.1.20, 1.4.1.9
   H2O + NAD(+) + L-phenylalanine <=> H(+) + NADH(2-) + NH4(+) + keto-phenylpyruvate  (intracellular)
   Genes: SAOUHSC_00733 or SAOUHSC_03012

4. acetaldehyde:NAD+ oxidoreductase (CoA-acetylating), EC 1.2.1.10
   H(+) + NADH(2-) + acetyl-CoA(4-) <=> CoA + acetaldehyde + NAD(+)  (intracellular)
   Genes: SAOUHSC_00113

5. L-Phenylalanine:oxygen oxidoreductase (deaminating), EC 1.4.3.2
   H2O + dioxygen + L-phenylalanine <=> NH4(+) + keto-phenylpyruvate + hydrogen peroxide  (intracellular)
   Genes: SAOUHSC_00733 or SAOUHSC_03012

6. L-phenylalanine:pyruvate aminotransferase, EC 2.6.1.58
   pyruvate + L-phenylalanine <=> keto-phenylpyruvate + L-alanine zwitterion  (intracellular)
   Genes: SAOUHSC_00733 or SAOUHSC_03012

7. Succinyl-CoA:acetyl-CoA C-acyltransferase, EC 2.3.1.-, 2.3.1.16, 2.3.1.174
   CoA + 3-oxoadipyl-CoA(5-) <=> acetyl-CoA(4-) + succinyl-CoA(5-)  (intracellular)
   Genes: SAOUHSC_00195

Genes: SAOUHSC_00733, SAOUHSC_03012, SAOUHSC_01867, SAOUHSC_00195, SAOUHSC_00113